P3_A7 (Mvgnu/glyclact): Amino acids and related molecules
Organism: an organism or community that the file does not name
14 reactions and 13 genes.
The model file names no subsystems; reactions are grouped by the subsystem or pathway that their identifiers have in BiGG, VMH, KEGG or MetaCyc, so a group may be only a fragment of its pathway.

reaction | equation | compartment | EC | gene rule | PMID
ACODA_1: Acetylornithine deacetylase | N2-Acetyl-L-ornithine + H2O -> Acetate + L Ornithine | cytosol | 3.5.1.14, 3.5.1.16 | CINDAOLP_00628 | -
OCBT_1: Ornithine carbamoyltransferase | Carbamoyl phosphate + L Ornithine <-> L-Citrulline + H+ + Phosphate | cytosol | 2.1.3.3 | CINDAOLP_00337 or CINDAOLP_02489 | -
ORNTAC_1: Ornithine transacetylase | N2-Acetyl-L-ornithine + L-Glutamate <-> N-Acetyl-L-glutamate + L Ornithine | cytosol | 2.3.1.35 | CINDAOLP_02492 | -
APATi: Tetrahydrodipicolinate acetyltransferase | Acetyl-CoA + H2O + 2,3,4,5-Tetrahydrodipicolinate <-> N Acetyl L 2 amino 6 oxopimelate + CoA | cytosol | 2.3.1.-, 2.3.1.89 | CINDAOLP_01186 | -
HIBD: 3 hydroxyisobutyrate dehydrogenase | 3-Hydroxy-2-methylpropanoate + NAD+ -> 2-Methyl-3-oxopropanoate + H+ + NADH | cytosol | - | CINDAOLP_01815 | -
IG3PS_1: Imidazole glycerol 3 phosphate synthase | L-Glutamine + 5-[(5-phospho-1-deoxyribulos-1-ylamino)methylideneamino]-1-(5-phosphoribosyl)imidazole-4-carboxamide -> 5-Amino-1-(5-Phospho-D-ribosyl)imidazole-4-carboxamide + D-erythro-1-(Imidazol-4-yl)glycerol 3-phosphate + L-Glutamate + H+ | cytosol | 2.4.2.-, 4.1.3.- | CINDAOLP_01228 and CINDAOLP_01230 | -
IGPDH_1: Imidazoleglycerol phosphate dehydratase | D-erythro-1-(Imidazol-4-yl)glycerol 3-phosphate -> H2O + 3-(Imidazol-4-yl)-2-oxopropyl phosphate | cytosol | 4.2.1.19 | CINDAOLP_01232 | -
HSTPTr: Histidinol phosphate transaminase | L-Glutamate + 3-(Imidazol-4-yl)-2-oxopropyl phosphate <-> 2-Oxoglutarate + L-Histidinol phosphate | cytosol | 2.6.1.9 | CINDAOLP_01237 | -
PRAMPC_1: Phosphoribosyl AMP cyclohydrolase | H2O + 1-(5-Phosphoribosyl)-AMP -> 1-(5-Phosphoribosyl)-5-[(5-phosphoribosylamino)methylideneamino]imidazole-4-carboxamide | cytosol | 3.5.4.19 | CINDAOLP_01227 | -
SALADC2: Sulfinoalanine decarboxylase | L-Cysteate + H+ -> CO2 + Taurine | cytosol | 4.1.1.15, 4.1.1.29 | - | -
METSR_R1: L methionine R oxide reductase  trdrd | L methionine R oxide + Reduced thioredoxin -> H2O + L-Methionine + Oxidized thioredoxin | cytosol | - | CINDAOLP_00935 | -
METSR_R2: L methionine R oxide  H2O2 | Hydrogen peroxide + L-Methionine -> H2O + L methionine R oxide | cytosol | - | CINDAOLP_00935 | -
METSR_S2: L methionine S oxide reductase  H2O2 | Hydrogen peroxide + L-Methionine -> H2O + L Methionine S oxide | cytosol | - | CINDAOLP_00367 | -
METSR_S1: L methionine S oxide reductase  trdrd | L Methionine S oxide + Reduced thioredoxin -> H2O + L-Methionine + Oxidized thioredoxin | cytosol | 1.8.4.13, 1.8.4.14 | CINDAOLP_00367 or CINDAOLP_00935 | -

Genes: CINDAOLP_00628, CINDAOLP_01186, CINDAOLP_01815, CINDAOLP_01237, CINDAOLP_01228, CINDAOLP_01230, CINDAOLP_01232, CINDAOLP_00935, CINDAOLP_00367, CINDAOLP_00337, CINDAOLP_02489, CINDAOLP_02492, CINDAOLP_01227